One subsystem of KBase model GCF_001314325.1, a genome-scale metabolic model of Sphingopyxis macrogoltabida: 21 reactions and 13 genes.
The model file names no subsystems; reactions are grouped by the subsystem or pathway that their identifiers have in BiGG, VMH, KEGG or MetaCyc, so a group may be only a fragment of its pathway.

1. Uroporphyrinogen I carboxy-lyase, EC 4.1.1.37
   4 H+ + UroporphyrinogenI <-> 4 CO2 + CoproporphyrinogenI  (cytosol)
   Genes: LH19_RS23395

2. L-Glutamate:tRNA(Glu) ligase (AMP-forming), EC 6.1.1.17, 6.1.1.24
   ATP + L-Glutamate + tRNA-Glu -> PPi + AMP + H+ + L-Glutamyl-tRNA-Glu  (cytosol)
   Genes: LH19_RS07420

3. 5-aminolevulinate hydro-lyase (adding 5-aminolevulinate and cyclizing; porphobilinogen-forming), EC 4.2.1.24
   2 5-Aminolevulinate -> 2 H2O + H+ + Porphobilinogen  (cytosol)
   Genes: LH19_RS18490

4. porphobilinogen:(4-[2-carboxyethyl]-3-[carboxymethyl]pyrrol-2-yl)methyltransferase (hydrolysing), EC 2.5.1.61, 4.3.1.8
   H2O + 4 Porphobilinogen -> 4 NH3 + Hydroxymethylbilane  (cytosol)
   Genes: LH19_RS23235

5. Hydroxymethylbilane hydro-lyase(cyclizing), EC 4.2.1.75
   Hydroxymethylbilane <-> H2O + UroporphyrinogenIII  (cytosol)
   Genes: LH19_RS23230

6. Uroporphyrinogen-III carboxy-lyase, EC 4.1.1.37
   4 H+ + UroporphyrinogenIII <-> 4 CO2 + CoproporphyrinogenIII  (cytosol)
   Genes: LH19_RS23395

7. coproporphyrinogen-III:S-adenosyl-L-methionine oxidoreductase(decarboxylating), EC 1.3.98.3, 1.3.99.22
   2 S-Adenosyl-L-methionine + CoproporphyrinogenIII <-> 2 CO2 + 2 L-Methionine + ProtoporphyrinogenIX + 2 5'-Deoxyadenosine  (cytosol)
   Genes: LH19_RS19925

8. Coproporphyrinogen:oxygen oxidoreductase(decarboxylating), EC 1.3.3.3
   O2 + 2 H+ + CoproporphyrinogenIII <-> 2 H2O + 2 CO2 + ProtoporphyrinogenIX  (cytosol)
   Genes: LH19_RS09575

9. Protoporphyrinogen-IX:oxygen oxidoreductase, EC 1.3.3.4
   3 O2 + 2 ProtoporphyrinogenIX -> 6 H2O + 2 Protoporphyrin  (cytosol)

10. protoheme ferro-lyase (protoporphyrin-forming), EC 4.99.1.1
   Protoporphyrin + Fe2+ <-> Heme + 2 H+  (cytosol)
   Genes: LH19_RS19650

11. protoheme IX farnesyltransferase, EC 2.5.1.-
   H2O + Heme + Farnesyldiphosphate <-> PPi + H+ + hemeO  (cytosol)
   Genes: LH19_RS14605

12. hydrogenobyrinic-acid-a,c-diamide:cobalt cobalt-ligase (ADP-forming), EC 6.6.1.2
   H2O + ATP + Co2+ + Hydrogenobyrinate diamide <-> ADP + Phosphate + 2 H+ + Cob(II)yrinate diamide  (cytosol)
   Genes: LH19_RS03155 or LH19_RS03135

13. S-Adenosyl-L-methionine:uroporphyrin-III C-methyltransferase, EC 4.99.1.4
   2 H+ + Siroheme <-> Sirohydrochlorin + Fe2+  (cytosol)
   Genes: LH19_RS02575

14. Fe(II):oxygen oxidoreductase, EC 1.16.3.1
   O2 + 4 H+ + 4 Fe2+ <-> 2 H2O + 4 fe3  (cytosol)
   Genes: LH19_RS20675

15. ATP:cobinamide Cobeta-adenosyltransferase, EC 2.5.1.17
   ATP + H+ + Cobinamide -> Triphosphate + Adenosyl cobinamide  (cytosol)

16. rxn04413, EC 2.7.1.156
   GTP + Adenosyl cobinamide -> GDP + H+ + Adenosyl cobinamide phosphate  (cytosol)

17. Adenosyl cobinamide phosphate guanyltransferase, EC 2.7.7.62
   GTP + Adenosyl cobinamide phosphate -> PPi + H+ + Adenosylcobinamide-GDP  (cytosol)

18. Adenosylcobalamin 5'-phosphate synthase, EC 2.7.8.26
   alpha-Ribazole + Adenosylcobinamide-GDP -> H+ + GMP + Calomide  (cytosol)

19. Nicotinate-nucleotide:dimethylbenzimidazole phospho-D-ribosyltransferase, EC 2.4.2.21
   Nicotinate ribonucleotide + Dimethylbenzimidazole -> H+ + Niacin + alpha-Ribazole 5'-phosphate  (cytosol)

20. alpha-ribazole 5-phosphate phosphatase, EC 3.1.3.73
   H2O + alpha-Ribazole 5'-phosphate -> Phosphate + alpha-Ribazole  (cytosol)

21. S-Adenosyl-L-methionine:uroporphyrin-III C-methyltransferase, EC 1.3.1.76
   NAD + Precorrin 2 -> NADH + 2 H+ + Sirohydrochlorin  (cytosol)

Subsystem: Porphyrin and chlorophyll metabolism